AGORA2 Enterococcus faecium 504: Vitamin B6 metabolism
Organism: Enterococcus faecium 504
4 reactions and 5 genes.

1. Erythrose 4-phosphate dehydrogenase, EC 1.2.1.72
   D-Erythrose 4-phosphate + Water + Nicotinamide adenine dinucleotide ⇌ 4-Phospho-D-erythronate + 2 proton + Nicotinamide adenine dinucleotide - reduced  (cytosol)
   Genes: 1134805.3.1688.peg or 1134805.3.2242.peg
   MetaNetX MNXR1822

2. Erythronate 4-phosphate (4per) dehydrogenase, EC 1.1.1.290
   4-Phospho-D-erythronate + Nicotinamide adenine dinucleotide ⇌ proton + Nicotinamide adenine dinucleotide - reduced + 2-Oxo-3-hydroxy-4-phosphobutanoate  (cytosol)
   Genes: 1134805.3.1966_4.peg or 1134805.3.322_4.peg
   MetaNetX MNXR4160

3. Pyridoxine biosynthesis glutamine amidotransferase, EC 2.4.2.-
   Glyceraldehyde 3-phosphate + L-glutamine + D-ribulose 5-phosphate(2-) → L-glutamate + 3 Water + proton + hydrogenphosphate + Pyridoxal 5-phosphate  (cytosol)
   MetaNetX MNXR79873

4. Pyridoxal Kinase, EC 2.7.1.35
   ATP + Pyridoxal → ADP + proton + Pyridoxal 5-phosphate  (cytosol)
   Genes: 1134805.3.1370_12.peg
   Rhea 10227; KEGG R00174; MetaNetX MNXR103361